Valine, leucine and isoleucine degradation in an organism or community that the file does not name
Subsystem of SRR9205910.asm1 (Gibbons-Lab/2021_microbiome_course_data), a genome-scale metabolic model of an organism or community that the file does not name. It holds 6 reactions and 3 genes.
The model file names no subsystems; reactions are grouped by the subsystem or pathway that their identifiers have in BiGG, VMH, KEGG or MetaCyc, so a group may be only a fragment of its pathway.

- Trans-2-Methylbut-2-enoyl-CoA + H2O → (S)-3-Hydroxy-2-methylbutyryl-CoA in the cytosol. 2 Methylprop 2 enoyl CoA  2 Methylbut 2 enoyl CoA (EC 4.2.1.17), no gene assigned. Rhea 31119, 31120; KEGG R04204; MetaNetX MNXR97894.
- (S)-3-Hydroxy-2-methylbutyryl-CoA + Nicotinamide adenine dinucleotide ⇌ 2-Methyl-3-acetoacetyl-CoA + H+ + Nicotinamide adenine dinucleotide - reduced in the cytosol. 3 hydroxyacyl CoA dehydrogenase  2 Methylacetoacetyl CoA (EC 1.1.1.178, 1.1.1.35), encoded by k141_39_57. Rhea 13281, 13282; KEGG R04203; MetaNetX MNXR100550.
- 2-Methyl-3-acetoacetyl-CoA + Coenzyme A → Acetyl-CoA + Propanoyl-CoA in the cytosol. 2-Methylacetyl-CoA thiolase (EC 2.3.1.16, 2.3.1.9), no gene assigned. Rhea 30719, 30720; KEGG R00927; MetaNetX MNXR95195.
- 4-Methyl-2-oxopentanoate + Coenzyme A + Nicotinamide adenine dinucleotide ⇌ CO2 + Isovaleryl-CoA + Nicotinamide adenine dinucleotide - reduced in the cytosol. 2-oxoisovalerate dehydrogenase (acylating; 4-methyl-2-oxopentaoate) (EC 1.2.1.25), encoded by k141_14_1 or k141_48_171. Rhea 25177, 25178; KEGG R01651; MetaNetX MNXR102172.
- 3-Methyl-2-oxobutanoate + Coenzyme A + Nicotinamide adenine dinucleotide → CO2 + Isobutyryl-CoA + Nicotinamide adenine dinucleotide - reduced in the cytosol. 2-oxoisovalerate dehydrogenase (acylating; 3-methyl-2-oxobutanoate) (EC 1.2.1.25), encoded by k141_14_1 or k141_48_171. Rhea 13997, 13998; KEGG R01210; MetaNetX MNXR102173.
- (S)-3-Methyl-2-oxopentanoate + Coenzyme A + Nicotinamide adenine dinucleotide → 2-Methylbutanoyl-CoA + CO2 + Nicotinamide adenine dinucleotide - reduced in the cytosol. 2-oxoisovalerate dehydrogenase (acylating; 3-methyl-2-oxopentanoate) (EC 1.2.1.25), encoded by k141_14_1 or k141_48_171. Rhea 30907, 30908; MetaNetX MNXR102174.